Longevity regulating pathway - multiple species in Rhodotorula toruloides
Subsystem of matlab_r5 (LabFisUFV/lista-GEM), a genome-scale metabolic model of Rhodotorula toruloides. It holds 5 reactions and 6 genes.

reaction | equation | compartment | EC | gene rule | PMID
adenylate cyclase | ATP → 3',5'-cyclic AMP + diphosphate | cytoplasm | 4.6.1.1 | RHTO_06310 | -
catalase | 2 hydrogen peroxide → 2 H2O + oxygen | cytoplasm | 1.11.1.6 | RHTO_01370 | -
catalase | 2 hydrogen peroxide → 2 H2O + oxygen | peroxisome | 1.11.1.6 | RHTO_01370 or RHTO_02929 | -
NAD nucleosidase nuclear | H2O + NAD → ADP-ribose + H+ + nicotinamide | nucleus | 3.5.1.- | RHTO_00803 or RHTO_05957 | -
nicotinamidase | H2O + nicotinamide → ammonium + nicotinate | cytoplasm | 3.5.1.19 | RHTO_01315 | -

Genes: RHTO_06310, RHTO_01370, RHTO_02929, RHTO_00803, RHTO_05957, RHTO_01315